Tryptophan metabolism in Serratia marcescens
Subsystem of Serratia_marcescens_subsp__marcescens_ATCC_13880_SEED_model (auz107/DS_Lab), a genome-scale metabolic model of Serratia marcescens. It holds 3 reactions and 3 genes.
The model file names no subsystems; reactions are grouped by the subsystem or pathway that their identifiers have in BiGG, VMH, KEGG or MetaCyc, so a group may be only a fragment of its pathway.

1. Indole-3-acetamide amidohydrolase, EC 3.5.1.4
   H2O + Indole-3-acetamide => NH3 + Indoleacetate  (cytosol_0)
   Genes: kb|g.242798.CDS.423

2. L-Tryptophan decarboxy-lyase, EC 4.1.1.28
   L-Tryptophan + H+ => Tryptamine + CO2  (cytosol_0)
   Genes: kb|g.242798.CDS.2200

3. L-tryptophan:oxygen 2,3-oxidoreductase (decyclizing), EC 1.13.11.11
   L-Tryptophan + O2 => N-Formylkynurenine  (cytosol_0)
   Genes: kb|g.242798.CDS.2399

Genes: kb|g.242798.CDS.423, kb|g.242798.CDS.2200, kb|g.242798.CDS.2399